Lactobacillus plantarum strain TIFN101 (Tjmoutinho/Lactobacillus): Glutathione metabolism
Organism: Lactiplantibacillus plantarum
5 reactions and 5 genes.
The model file names no subsystems; reactions are grouped by the subsystem or pathway that their identifiers have in BiGG, VMH, KEGG or MetaCyc, so a group may be only a fragment of its pathway.

- H2O + Cys-Gly ⇌ Glycine + L-Cysteine in the cytosol. L-cysteinylglycine dipeptidase (EC 3.4.11.1, 3.4.11.2, 3.4.11.23), encoded by 1590_._147_._peg_._777 or 1590_._147_._peg_._854.
- ATP + Glycine + gamma-Glutamylcysteine → ADP + Phosphate + GSH + H+ in the cytosol. gamma-L-Glutamyl-L-cysteine:glycine ligase (ADP-forming) (EC 6.3.2.3), encoded by 1590_._147_._peg_._367.
- H2O2 + 2 GSH → 2 H2O + Oxidized glutathione in the cytosol. Glutathione:hydrogen-peroxide oxidoreductase (EC 1.11.1.9), encoded by 1590_._147_._peg_._802 or 1590_._147_._peg_._802.
- 2 GSH + H2S2O3 ⇌ H+ + Sulfite + Oxidized glutathione + H2S in the cytosol. Thiosulfate:thiol sulfurtransferase (EC 2.8.1.3), encoded by 1590_._147_._peg_._596.
- ATP + L-Glutamate + L-Cysteine → ADP + Phosphate + H+ + gamma-Glutamylcysteine in the cytosol. L-Glutamate:L-cysteine gamma-ligase (ADP-forming) (EC 6.3.2.2), encoded by 1590_._147_._peg_._367.